Lysine metabolism in Escherichia coli KTE116
Subsystem of AGORA2 Escherichia coli KTE116, a genome-scale metabolic model of Escherichia coli KTE116, version 2.01. It holds 21 reactions and 24 genes.

reaction | equation | compartment | EC | gene rule | PMID
ACCOALYS2: Lysine biosynthesis AAA pathway 2/AcetylCoA to Lysine | N2-Acetyl-L-aminoadipyl-delta-phosphate + NADPH → N2-Acetyl-L-aminoadipate semialdehyde + NADP+ + phosphate | cytosol | - | A1Y3_RS02400 or WP_000799946.1 or WP_001289182.1 | -
CELYSOR: N2-(D-1-carboxylethyl)-L-lysine:NADP+ oxidoreductase (L-lysine-forming) | H2O + Lysopine + NADP+ ⇌ H+ + L-lysine + NADPH + Pyruvate | cytosol | - | WP_001304841.1 or A1Y3_RS19115 | -
LYSAM: Lysine 2,3-aminomutase (EC 5.4.3.2) | L-lysine ⇌ (3S)-3,6-Diaminohexanoate | cytosol | 5.4.3.2 | A1Y3_RS22565 | -
LYSDC: lysine decarboxylase | H+ + L-lysine → 1,5-Diaminopentane + CO2 | cytosol | 4.1.1.18 | (WP_000978649.1 or WP_001295380.1) or A1Y3_RS22635 or A1Y3_RS20260 | -
DAPAT: Cadaverine aminotranferase | 1,5-Diaminopentane + 2-Oxoglutarate → L-glutamate + H2O + H+ + Piperideine | cytosol | - | - | -
APTNAT: 5-aminopentanoate:2-oxoglutarate aminotransferase | 5-Aminopentanoate + 2-Oxoglutarate ⇌ L-glutamate + 5-Oxopentanoate | cytosol | 2.6.1.48 | - | -
SDPTA: succinyldiaminopimelate transaminase | 2-Oxoglutarate + N-Succinyl-LL-2,6-diaminoheptanedioate ⇌ L-glutamate + N-Succinyl-2-L-amino-6-oxoheptanedioate | cytosol | 2.6.1.17 | 1182708.3.4668_8.peg | -
OXPTNDH: glutarate-semialdehyde:NAD+ oxidoreductase | H2O + NAD+ + 5-Oxopentanoate ⇌ Glutarate + 2 H+ + NADH | cytosol | 1.2.1.20 | - | -
GLCOAS: glutaryl-CoA synthetase | ATP + CoA + Glutarate → ADP + glutaryl-CoA(5-) + phosphate | cytosol | 6.2.1.6 | - | -
PPRDNDH: Piperideine dehydrogenase | 2 H2O + NAD+ + Piperideine → 5-Aminopentanoate + H+ + NADH | cytosol | 1.5.1 | - | -
LYSR: Lysine racemase | L-lysine ⇌ D-lysine | cytosol | - | A1Y3_RS08465 or A1Y3_RS00095 | -
DAHAM: D-2,6-Diaminohexanoic acid 5,6-aminomutase | D-lysine ⇌ 2,5-Diaminohexanoate | cytosol | - | WP_000045291.1 | -
4HTHDS: 4-hydroxy-tetrahydrodipicolinate synthase | L-Aspartate 4-semialdehyde + Pyruvate ⇌ 4-hydroxy-tetrahydrodipicolinate + H2O + H+ | cytosol | - | 1182708.3.3570.peg | -
4HTHDR: 4-hydroxy-tetrahydrodipicolinate reductase | 4-hydroxy-tetrahydrodipicolinate + H+ + NADH ⇌ H2O + NAD+ + 2,3,4,5-Tetrahydrodipicolinate | cytosol | - | 1182708.3.814.peg | -
THDPS: tetrahydrodipicolinate succinylase | H2O + Succinyl-CoA + 2,3,4,5-Tetrahydrodipicolinate → CoA + N-Succinyl-2-L-amino-6-oxoheptanedioate | cytosol | 2.3.1.117 | 1182708.3.954.peg | -
DAPDA: N-acetyl-L,L-diaminopimelate deacetylase | H2O + N6-Acetyl-LL-2,6-diaminoheptanedioate ⇌ LL-2,6-Diaminoheptanedioate + Acetate | cytosol | 3.5.1.47 | 1182708.3.5185_17.peg | -
DAPE: diaminopimelate epimerase | LL-2,6-Diaminoheptanedioate ⇌ meso-2,6-Diaminoheptanedioate | cytosol | 5.1.1.7 | A1Y3_RS00265 or WP_001160654.1 | -
DAPDC: diaminopimelate decarboxylase | meso-2,6-Diaminoheptanedioate + H+ → CO2 + L-lysine | cytosol | 4.1.1.20 | 1182708.3.3262_21.peg or 1182708.3.5202_22.peg | -
HMR_6975: HMR 6975 | S-Adenosyl-L-methionine + Peptidyl-L-lysine → Protein N6-Methyl-L-Lysine + S-Adenosyl-L-homocysteine | cytosol | 2.1.1.43 | A1Y3_RS09005 | -
HMR_6976: S-Adenosyl-L-Methionine:Cytochrome-C-L-Lysine N6-Methyltransferase | Protein N6-Methyl-L-Lysine + S-Adenosyl-L-methionine → Protein N6,N6-dimethyl-L-lysine + S-Adenosyl-L-homocysteine | cytosol | 2.1.1.43 | A1Y3_RS09005 | -
SDPDS: succinyl-diaminopimelate desuccinylase | H2O + N-Succinyl-LL-2,6-diaminoheptanedioate → LL-2,6-Diaminoheptanedioate + Succinate | cytosol | 3.5.1.18 | 1182708.3.3563.peg | -